# Cardiolipin Biosynthesis CL(20:2(11Z,14Z)/18:2(9Z,12Z)/20:2(11Z,14Z)/20:2(11Z,14Z)) (SMP0324520)

Organism: Mus musculus
Category: Metabolite Pathway / Metabolic

## Description
Cardiolipin (CL) is an important component of the inner mitochondrial membrane where it constitutes about 20% of the total lipid composition. It is essential for the optimal function of numerous enzymes that are involved in mitochondrial energy metabolism (Wikipedia). Cardiolipin biosynthesis occurs mainly in the mitochondria, but there also exists an alternative synthesis route for CDP-diacylglycerol that takes place in the endoplasmic reticulum. This second route may supplement this pathway. All membrane-localized enzymes are coloured dark green in the image. First, dihydroxyacetone phosphate (or glycerone phosphate) from glycolysis is used by the cytosolic enzyme glycerol-3-phosphate dehydrogenase [NAD(+)] to synthesize sn-glycerol 3-phosphate. Second, the mitochondrial outer membrane enzyme glycerol-3-phosphate acyltransferase esterifies an acyl-group to the sn-1 position of sn-glycerol 3-phosphate to form 1-acyl-sn-glycerol 3-phosphate (lysophosphatidic acid or LPA). Third, the enzyme 1-acyl-sn-glycerol-3-phosphate acyltransferase converts LPA into phosphatidic acid (PA or 1,2-diacyl-sn-glycerol 3-phosphate) by esterifying an acyl-group to the sn-2 position of the glycerol backbone. PA is then transferred to the inner mitochondrial membrane to continue cardiolipin synthesis. Fourth, magnesium-dependent phosphatidate cytidylyltransferase catalyzes the conversion of PA into CDP-diacylglycerol. Fifth, CDP-diacylglycerol--glycerol-3-phosphate 3-phosphatidyltransferase synthesizes phosphatidylglycerophosphate (PGP). Sixth, phosphatidylglycerophosphatase and protein-tyrosine phosphatase dephosphorylates PGP to form phosphatidylglycerol (PG). Last, cardiolipin synthase catalyzes the synthesis of cardiolipin by transferring a phosphatidyl group from a second CDP-diacylglycerol to PG. It requires a divalent metal cation cofactor.

## Proteins
Glycerol-3-phosphate dehydrogenase [NAD(+)], cytoplasmic (Gpd1, P13707); Glycerol-3-phosphate dehydrogenase [NAD(+)], cytoplasmic (Gpd1, Q5DTS5); 1-Acyl-sn-glycerol-3-phosphate acyltransferase epsilon (Agpat5, Q9D1E8); 1-acyl-sn-glycerol-3-phosphate acyltransferase epsilon (Agpat5, Q8CGN6); Phosphatidate cytidylyltransferase 2 (Cds2, Q99L43); Phosphatidate cytidylyltransferase 2 (Cds2, Q6NSU1); CDP-diacylglycerol--glycerol-3-phosphate 3-phosphatidyltransferase, mitochondrial (Pgs1, Q8BHF7); CDP-diacylglycerol--glycerol-3-phosphate 3-phosphatidyltransferase, mitochondrial (Pgs1, Q8R4R7); Phosphatidylglycerophosphatase and protein-tyrosine phosphatase 1 (Ptpmt1, Q66GT5); Phosphatidylglycerophosphatase and protein-tyrosine phosphatase 1 (Ptpmt1, Q9D622); Glycerol-3-phosphate acyltransferase; Cardiolipin synthase

## Genes in the diagram
Gpam, Crls1

## Metabolites
CDP-DG(20:2(11Z,14Z)/18:2(9Z,12Z)); Coenzyme A; Cytidine monophosphate; Cytidine triphosphate; Dihydroxyacetone phosphate; Eicosadienoyl-CoA; Glycerol 3-phosphate; Hydrogen Ion; Linoleoyl-CoA; LysoPA(20:2(11Z,14Z)/0:0); NAD; NADH; PA(20:2(11Z,14Z)/18:2(9Z,12Z)); PG(16:0/16:0); PGP(20:2(11Z,14Z)/18:2(9Z,12Z)); Phosphate; Pyrophosphate; Water

## Reactions among these elements
1. Dihydroxyacetone phosphate + NADH => Glycerol 3-phosphate + NAD; catalyst: Glycerol-3-phosphate dehydrogenase [NAD(+)], cytoplasmic (Gpd1)
2. Eicosadienoyl-CoA + Glycerol 3-phosphate => Coenzyme A + LysoPA(20:2(11Z,14Z)/0:0); catalyst: Glycerol-3-phosphate acyltransferase (Gpam)
3. LysoPA(20:2(11Z,14Z)/0:0) + Linoleoyl-CoA => PA(20:2(11Z,14Z)/18:2(9Z,12Z)) + Coenzyme A; catalyst: 1-Acyl-sn-glycerol-3-phosphate acyltransferase epsilon (Agpat5)
4. Cytidine triphosphate + PA(20:2(11Z,14Z)/18:2(9Z,12Z)) => Pyrophosphate + CDP-DG(20:2(11Z,14Z)/18:2(9Z,12Z)); catalyst: Phosphatidate cytidylyltransferase 2 (Cds2)
5. CDP-DG(20:2(11Z,14Z)/18:2(9Z,12Z)) + Glycerol 3-phosphate => PGP(20:2(11Z,14Z)/18:2(9Z,12Z)) + Cytidine monophosphate; catalyst: CDP-diacylglycerol--glycerol-3-phosphate 3-phosphatidyltransferase, mitochondrial (Pgs1)

## References
PMID 3027100, PMID 3755721, PMID 3015943, PMID 1721057, PMID 16682971, PMID 16141072